Phenylalanine metabolism in Rappaport israeli
Subsystem of 1839807.4 (emmamglass/ProbioticsAndWomensHealth), a genome-scale metabolic model of Rappaport israeli. It holds 7 reactions and 14 genes.
The model file names no subsystems; reactions are grouped by the subsystem or pathway that their identifiers have in BiGG, VMH, KEGG or MetaCyc, so a group may be only a fragment of its pathway.
Gene identifiers with a prefix, such as dex:HWD60_13890, appear to be sequence matches in KEGG and can belong to other species.

1. 2,3-Dehydroadipyl-Coa Hydratase (rxn37816_c), EC 4.2.1.17
   (3S)-3-Hydroxyadipyl-CoA <=> 5-Carboxy-2-pentenoyl-CoA + H2O  (cytosol)
   Genes: dex:HWD60_13890

2. 2-phenylacetamide amidohydrolase (rxn32389_c), EC 3.5.1.4
   2-Phenylacetamide + H2O + H+ <=> NH3 + PACT  (cytosol)
   Genes: lagg:B0E33_10030 or vei:Veis_0353

3. Phenylacetate-Coa Ligase (rxn30045_c), EC 6.2.1.30
   PACT + ATP + CoA => Phenylacetyl-CoA + PPi + AMP + 2 H+  (cytosol)
   Genes: dov:DSCO28_35770 or dwd:DSCW_47150 or dalk:DSCA_28400

4. R09840 (rxn16681_c), EC 3.1.2.-
   H2O + Phenylacetyl-CoA => 2-phenylacetate + CoA + H+  (cytosol)
   Genes: lacs:H4075_01290

5. Aminephen-Rxn.P (rxn19157_c), EC 1.4.3.21, 1.4.3.4, 1.4.3.6
   Phenethylamine + H2O + O2 => alpha-Tolualdehyde + NH3 + H2O2  (cytosol)
   Genes: pcr:Pcryo_1131

6. Phenylalanine Transaminase (rxn38254_c), EC 2.6.1.1, 2.6.1.5, 2.6.1.57
   Phenylpyruvate + L-Glutamate <=> L-Phenylalanine + 2-Oxoglutarate  (cytosol)
   Genes: chj:NCTC10426_01479 or hin:HI0470 or mhat:B824_4510 or mdv:C5Q96_00430

7. D-Phenylalanine:2-oxoglutarate aminotransferase (rxn01156_c), EC 2.6.1.21
   D-Phenylalanine + 2-Oxoglutarate <=> Phenylpyruvate + D-Glutamate  (cytosol)
   Genes: chj:NCTC10426_02367 or rsk:RSKD131_0068

Genes: chj:NCTC10426_01479, hin:HI0470, mhat:B824_4510, mdv:C5Q96_00430, dov:DSCO28_35770, dwd:DSCW_47150, dalk:DSCA_28400, lacs:H4075_01290, chj:NCTC10426_02367, rsk:RSKD131_0068, dex:HWD60_13890, lagg:B0E33_10030, vei:Veis_0353, pcr:Pcryo_1131